One subsystem of 1321780.0 (lanl/friendlyNets), a genome-scale metabolic model of Mitsuokella sp. oral taxon 131: 56 reactions and 33 genes.
The model file names no subsystems; reactions are grouped by the subsystem or pathway that their identifiers have in BiGG, VMH, KEGG or MetaCyc, so a group may be only a fragment of its pathway.

1. XTP pyrophosphohydrolase, EC 3.6.1.-, 3.6.1.19, 3.6.1.66
   XTP + H2O → XMP + PPi + 2 H+  (cytosol)
   Genes: ERL05422.1

2. Xanthosine-5'-phosphate:L-glutamine amido-ligase (AMP-forming), EC 6.3.5.2
   H2O + ATP + L-Glutamine + XMP → PPi + AMP + L-Glutamate + 3 H+ + GMP  (cytosol)
   Genes: ERL03572.1 or ERL03572.1

3. Guanosine 5'-monophosphate phosphohydrolase, EC 3.1.3.5
   GMP + H2O → Guanosine + Phosphate  (cytosol)
   Genes: ERL05209.1 or ERL25198.1 or ERL25124.1 or ERL25445.1

4. guanosine:phosphate alpha-D-ribosyltransferase, EC 2.4.2.1, 2.4.2.15
   Phosphate + Guanosine ⇌ Guanine + Ribose 1-phosphate  (cytosol)
   Genes: ERL25233.1

5. GMP:diphosphate 5-phospho-alpha-D-ribosyltransferase, EC 2.4.2.22, 2.4.2.7, 2.4.2.8
   PRPP + Guanine → PPi + H+ + GMP  (cytosol)
   Genes: ERL04634.1

6. ATP:GMP phosphotransferase, EC 2.7.4.8
   ATP + H+ + GMP ⇌ ADP + GDP  (cytosol)
   Genes: ERL05075.1

7. Deoxyguanosine:orthophosphate ribosyltransferase, EC 2.4.2.1, 2.4.2.4
   Phosphate + Deoxyguanosine ⇌ Guanine + deoxyribose-1-phosphate  (cytosol)
   Genes: ERL25233.1

8. Deoxyadenosine:orthophosphate ribosyltransferase, EC 2.4.2.1
   Deoxyadenosine + Phosphate ⇌ Adenine + deoxyribose-1-phosphate  (cytosol)
   Genes: ERL25233.1

9. AMP:diphosphate phospho-D-ribosyltransferase, EC 2.4.2.7, 2.4.2.8
   PRPP + Adenine → PPi + AMP + H+  (cytosol)
   Genes: ERL05046.1

10. Adenosine:phosphate alpha-D-ribosyltransferase, EC 2.4.2.1
   Phosphate + Adenosine ⇌ Adenine + Ribose 1-phosphate  (cytosol)
   Genes: ERL25233.1

11. inosine:phosphate alpha-D-ribosyltransferase, EC 2.4.2.1, 2.4.2.15
   Phosphate + Inosine ⇌ Ribose 1-phosphate + HYXN  (cytosol)
   Genes: ERL25233.1

12. IMP:diphosphate phospho-D-ribosyltransferase, EC 2.4.2.8
   PRPP + HYXN → IMP + PPi + H+  (cytosol)
   Genes: ERL04634.1

13. IMP:L-aspartate ligase (GDP-forming), EC 6.3.4.4
   GTP + L-Aspartate + IMP → Phosphate + GDP + 2 H+ + Adenylosuccinate  (cytosol)
   Genes: ERL05443.1

14. N6-(1,2-dicarboxyethyl)AMP AMP-lyase (fumarate-forming), EC 4.3.2.2
   Adenylosuccinate ⇌ AMP + Fumarate  (cytosol)
   Genes: ERL05444.1 or ERL05444.1

15. 1-(5'-Phosphoribosyl)-5-amino-4-(N-succinocarboxamide)-imidazole AMP-lyase, EC 4.3.2.2
   SAICAR ⇌ H+ + Fumarate + AICAR  (cytosol)
   Genes: ERL05444.1

16. 1-(5'-Phosphoribosyl)-5-amino-4-imidazolecarboxamide:pyrophosphate phosphoribosyltransferase, EC 2.4.2.7
   AICAR + PPi + H+ ⇌ 5-Amino-4-imidazolecarboxyamide + PRPP  (cytosol)
   Genes: ERL05046.1

17. 5-phosphoribosylamine:diphosphate phospho-alpha-D-ribosyltransferase (glutamate-amidating), EC 2.4.2.14
   H2O + L-Glutamine + PRPP → 5-Phosphoribosylamine + PPi + L-Glutamate + H+  (cytosol)
   Genes: ERL25242.1

18. 5-Phospho-D-ribosylamine:glycine ligase (ADP-forming), EC 6.3.4.13
   ATP + Glycine + 5-Phosphoribosylamine → ADP + Phosphate + H+ + GAR  (cytosol)
   Genes: ERL25238.1

19. 10-Formyltetrahydrofolate:5'-phosphoribosylglycinamide formyltransferase, EC 2.1.2.2
   10-Formyltetrahydrofolate + GAR ⇌ H+ + Tetrahydrofolate + N-Formyl-GAR  (cytosol)
   Genes: ERL25240.1

20. 10-Formyltetrahydrofolate:5'-phosphoribosyl-5-amino-4-imidazolecarboxamide formyltransferase, EC 2.1.2.3
   10-Formyltetrahydrofolate + AICAR ⇌ Tetrahydrofolate + FAICAR  (cytosol)
   Genes: ERL25386.1 or ERL25239.1

21. IMP 1,2-hydrolase (decyclizing), EC 2.1.2.3, 3.5.4.10
   H2O + IMP ⇌ FAICAR  (cytosol)
   Genes: ERL25239.1

22. 5'-Phosphoribosylformylglycinamide:L-glutamine amido-ligase (ADP-forming), EC 6.3.5.3
   H2O + ATP + L-Glutamine + N-Formyl-GAR → ADP + Phosphate + L-Glutamate + H+ + 5'-Phosphoribosylformylglycinamidine  (cytosol)
   Genes: ERL05090.1 and ERL05090.1

23. 2-(Formamido)-N1-(5-phosphoribosyl)acetamidine cyclo-ligase (ADP-forming), EC 6.3.3.1
   5'-Phosphoribosylformylglycinamidine + ATP → AIR + ADP + Phosphate + H+  (cytosol)
   Genes: ERL25241.1

24. Inosine 5'-monophosphate phosphohydrolase, EC 3.1.3.5, 3.1.3.99
   H2O + IMP → Phosphate + Inosine  (cytosol)
   Genes: ERL25198.1 or ERL25124.1 or ERL25445.1 or ERL05209.1

25. IMP:NAD+ oxidoreductase, EC 1.1.1.205
   H2O + NAD + IMP ⇌ NADH + H+ + XMP  (cytosol)
   Genes: ERL03304.1 or ERL25189.1

26. Xanthosine 5'-phosphate phosphohydrolase, EC 3.1.3.5
   H2O + XMP → Xanthosine + Phosphate  (cytosol)
   Genes: ERL05209.1 or ERL25198.1 or ERL25124.1 or ERL25445.1

27. Xanthosine:orthophosphate ribosyltransferase, EC 2.4.2.-, 2.4.2.1
   Phosphate + Xanthosine ⇌ XAN + Ribose 1-phosphate  (cytosol)
   Genes: ERL25233.1

28. Deoxyinosine:orthophosphate ribosyltransferase, EC 2.4.2.1, 2.4.2.4
   Deoxyinosine + Phosphate ⇌ HYXN + deoxyribose-1-phosphate  (cytosol)
   Genes: ERL25233.1

29. guanosine-3',5'-bis(diphosphate) 3'-diphosphohydrolase, EC 3.1.7.2
   Guanosine 3',5'-bis(diphosphate) + H2O → GDP + PPi  (cytosol)
   Genes: ERL05225.1

30. ATP:AMP phosphotransferase, EC 2.7.4.3
   ATP + AMP + H+ ⇌ 2 ADP  (cytosol)
   Genes: ERL04515.1

31. 2'-Deoxyguanosine 5'-triphosphate:oxydized-thioredoxin 2'-oxidoreductase, EC 1.17.4.2
   GTP + trdrd → H2O + dGTP + trdox  (cytosol)
   Genes: ERL04949.1 or ERL03999.1

32. dGTP:pyruvate 2-O-phosphotransferase, EC 2.7.1.40
   dGTP + Pyruvate ⇌ dGDP + Phosphoenolpyruvate + H+  (cytosol)
   Genes: ERL04835.1

33. dATP:pyruvate 2-O-phosphotransferase, EC 2.7.1.40
   Pyruvate + dATP ⇌ Phosphoenolpyruvate + H+ + dADP  (cytosol)
   Genes: ERL04835.1

34. ATP:dAMP phosphotransferase, EC 2.7.4.11, 2.7.4.3
   dAMP + ATP + H+ ⇌ ADP + dADP  (cytosol)
   Genes: ERL04515.1

35. ATP:dADP phosphotransferase, EC 2.7.4.6
   ATP + dADP ⇌ ADP + dATP  (cytosol)
   Genes: ERL25107.1

36. ATP:(d)GMP phosphotransferase, EC 2.7.4.12, 2.7.4.8
   ATP + H+ + dGMP ⇌ ADP + dGDP  (cytosol)
   Genes: ERL05075.1

37. ATP:dGDP phosphotransferase, EC 2.7.4.6
   ATP + dGDP ⇌ ADP + dGTP  (cytosol)
   Genes: ERL25107.1

38. 2'-Deoxyguanosine 5'-triphosphate diphosphohydrolase, EC 3.6.1.-, 3.6.1.19
   H2O + dGTP → PPi + 2 H+ + dGMP  (cytosol)
   Genes: ERL04626.1

39. 2'-Deoxyguanosine 5'-monophosphate phosphohydrolase, EC 3.1.3.5
   dGMP + H2O → Deoxyguanosine + Phosphate  (cytosol)
   Genes: ERL25198.1 or ERL25124.1 or ERL25445.1 or ERL05209.1

40. ATP:GDP phosphotransferase, EC 2.7.4.6
   ATP + GDP ⇌ ADP + GTP  (cytosol)
   Genes: ERL25107.1

41. Adenosine 5'-monophosphate phosphohydrolase, EC 3.1.3.5
   H2O + AMP → Adenosine + Phosphate  (cytosol)
   Genes: ERL05209.1

42. 5-carboxyamino-1-(5-phospho-D-ribosyl)imidazole carboxymutase, EC 5.4.99.18
   5-phosphoribosyl-5-carboxyaminoimidazole ⇌ 5'-Phosphoribosyl-4-carboxy-5-aminoimidazole  (cytosol)
   Genes: ERL25243.1

43. 1-(5-Phosphoribosyl)-5-amino-4-carboxyimidazole:L-aspartate ligase (ADP-forming), EC 6.3.2.6
   5'-Phosphoribosyl-4-carboxy-5-aminoimidazole + ATP + L-Aspartate → SAICAR + ADP + Phosphate + H+  (cytosol)
   Genes: ERL25244.1

44. ATP:IDP phosphotransferase, EC 2.7.4.6
   IDP + ATP ⇌ ADP + ITP  (cytosol)
   Genes: ERL25107.1

45. Inosine 5'-triphosphate pyrophosphohydrolase, EC 3.6.1.-, 3.6.1.19, 3.6.1.8
   ITP + H2O → PPi + 2 H+ + IMP  (cytosol)
   Genes: ERL05422.1

46. ADPribose ribophosphohydrolase, EC 3.6.1.-, 3.6.1.13, 3.6.1.21
   ADPribose + H2O → AMP + 2 H+ + ribose-5-phosphate  (cytosol)
   Genes: ERL03249.1

47. GTP:pyruvate 2-O-phosphotransferase, EC 2.7.1.40
   Pyruvate + GTP → GDP + Phosphoenolpyruvate + H+  (cytosol)
   Genes: ERL04835.1

48. ATP:GTP 3'-diphosphotransferase, EC 2.7.6.5
   ATP + GTP → Guanosine 5'-triphosphate,3'-diphosphate + AMP + 2 H+  (cytosol)
   Genes: ERL05225.1

49. GTP phosphohydrolase (vesicle-releasing), EC 3.6.1.15, 3.6.1.5, 3.6.5.1
   H2O + GTP → Phosphate + GDP + H+  (cytosol)
   Genes: ERL03220.1

50. 2'-Deoxyadenosine 5'-monophosphate phosphohydrolase, EC 3.1.3.5
   H2O + dAMP → Phosphate + Deoxyadenosine  (cytosol)
   Genes: ERL05209.1 or ERL25198.1 or ERL25124.1 or ERL25445.1

51. GTP diphosphohydrolase (diphosphate-forming), EC 3.6.1.19, 3.6.1.8
   H2O + GTP → PPi + 2 H+ + GMP  (cytosol)
   Genes: ERL04626.1

52. 2'-Deoxyguanosine 5'-diphosphate:oxidized-thioredoxin 2'-oxidoreductase, EC 1.17.4.1
   GDP + trdrd → H2O + dGDP + trdox  (cytosol)
   Genes: ERL25281.1

53. ATP diphosphohydrolase (diphosphate-forming), EC 3.6.1.8
   H2O + ATP → PPi + AMP + 2 H+  (cytosol)
   Genes: ERL04626.1

54. 2'-Deoxyinosine-5'-triphosphate pyrophosphohydrolase, EC 3.6.1.-, 3.6.1.19
   dITP + H2O → dIMP + PPi + 2 H+  (cytosol)
   Genes: ERL05422.1

55. 2'-Deoxyadenosine 5'-triphosphate:oxydized-thioredoxin 2'-oxidoreductase, EC 1.17.4.2
   ATP + trdrd → H2O + dATP + trdox  (cytosol)
   Genes: ERL04949.1 or ERL03999.1

56. rxn04457
   5-Hydroxy-2-oxo-4-ureido-2,5-dihydro-1H-imidazole-5-carboxylate → (R)-Allantoin + CO2  (cytosol)

Subsystem: Purine metabolism